Lactobacillus salivarius strain KLA001 (Tjmoutinho/Lactobacillus): Amino sugar and nucleotide sugar metabolism
Organism: Ligilactobacillus salivarius
17 reactions and 21 genes.
The model file names no subsystems; reactions are grouped by the subsystem or pathway that their identifiers have in BiGG, VMH, KEGG or MetaCyc, so a group may be only a fragment of its pathway.

1. N-Acetylneuraminate pyruvate-lyase (N-acetyl-D-mannosamine-forming) (rxn01322_c), EC 2.7.1.59, 4.1.3.3, 4.2.1.66
   Neu5Ac ⇌ Pyruvate + N-Acetyl-D-mannosamine  (cytosol)
   Genes: 1624__SBML_DOTfSBML_DOT__peg_._1483 or 1624__SBML_DOTfSBML_DOT__peg_._1483

2. ATP:N-acyl-D-mannosamine 6-phosphotransferase (rxn01951_c), EC 2.7.1.60
   ATP + N-Acetyl-D-mannosamine ⇌ ADP + H+ + N-Acetylmannosamine 6-phosphate  (cytosol)
   Genes: 1624__SBML_DOTfSBML_DOT__peg_._1482

3. N-Acetyl-D-glucosamine 6-phosphate 2-epimerase (rxn01506_c), EC 5.1.3.9
   N-Acetyl-D-glucosamine 6-phosphate ⇌ N-Acetylmannosamine 6-phosphate  (cytosol)
   Genes: 1624__SBML_DOTfSBML_DOT__peg_._1484

4. ATP:L-arabinose 1-phosphotransferase (rxn01287_c), EC 2.7.1.46
   ATP + L-Arabinose ⇌ ADP + H+ + beta-L-Arabinose 1-phosphate  (cytosol)
   Genes: 1624__SBML_DOTfSBML_DOT__peg_._2251

5. CDP-3,6-dideoxy-D-glucose 2-epimerase (rxn02975_c), EC 5.1.3.10
   CDPparatose ⇌ CDPtyvelose  (cytosol)
   Genes: 1624__SBML_DOTfSBML_DOT__peg_._1037

6. N-Acetyl-D-glucosamine-6-phosphate amidohydrolase (rxn01484_c), EC 3.5.1.25
   H2O + N-Acetyl-D-glucosamine 6-phosphate ⇌ Acetate + D-Glucosamine phosphate  (cytosol)
   Genes: 1624__SBML_DOTfSBML_DOT__peg_._226

7. D-glucosamine-6-phosphate aminohydrolase (ketol isomerizing) (rxn00552_c), EC 3.5.99.6
   H2O + D-Glucosamine phosphate → NH3 + D-fructose-6-phosphate  (cytosol)
   Genes: 1624__SBML_DOTfSBML_DOT__peg_._227

8. D-Glucosamine 1-phosphate 1,6-phosphomutase (rxn01485_c), EC 5.4.2.10
   D-Glucosamine1-phosphate ⇌ D-Glucosamine phosphate  (cytosol)
   Genes: 1624__SBML_DOTfSBML_DOT__peg_._264 or 1624__SBML_DOTfSBML_DOT__peg_._871

9. UTP:alpha-D-xylose-1-phosphate uridylyltransferase (rxn01074_c), EC 2.7.7.11
   UTP + alpha-D-Xylose 1-phosphate ⇌ PPi + H+ + UDP-xylose  (cytosol)
   Genes: 1624__SBML_DOTfSBML_DOT__peg_._1061 or 1624__SBML_DOTfSBML_DOT__peg_._1062

10. UDP-N-acetylmuramate:NADP+ oxidoreductase (rxn02285_c), EC 1.1.1.158, 1.3.1.98
   NADP + UDP-MurNAc ⇌ NADPH + H+ + UDP-N-acetylglucosamine enolpyruvate  (cytosol)
   Genes: 1624__SBML_DOTfSBML_DOT__peg_._260

11. Phosphoenolpyruvate:UDP-N-acetyl-D-glucosamine 1-carboxyvinyl-transferase (rxn00461_c), EC 2.5.1.7
   UDP-N-acetylglucosamine + Phosphoenolpyruvate ⇌ Phosphate + UDP-N-acetylglucosamine enolpyruvate  (cytosol)
   Genes: 1624__SBML_DOTfSBML_DOT__peg_._1759 or 1624__SBML_DOTfSBML_DOT__peg_._2068

12. Acetyl-CoA:D-glucosamine-1-phosphate N-acetyltransferase (rxn03638_c), EC 2.3.1.157
   Acetyl-CoA + D-Glucosamine1-phosphate → CoA + H+ + N-Acetyl-D-glucosamine1-phosphate  (cytosol)
   Genes: 1624__SBML_DOTfSBML_DOT__peg_._134 and 1624__SBML_DOTfSBML_DOT__peg_._134

13. UTP:N-acetyl-alpha-D-glucosamine-1-phosphate uridylyltransferase (rxn00293_c), EC 2.7.7.23
   UTP + N-Acetyl-D-glucosamine1-phosphate ⇌ PPi + UDP-N-acetylglucosamine  (cytosol)
   Genes: (1624__SBML_DOTfSBML_DOT__peg_._134 and 1624__SBML_DOTfSBML_DOT__peg_._134) or (1624__SBML_DOTfSBML_DOT__peg_._1055 or 1624__SBML_DOTfSBML_DOT__peg_._1816)

14. UDP-N-acetyl-D-glucosamine 2-epimerase (rxn00292_c), EC 3.2.1.183, 5.1.3.14
   H2O + UDP-N-acetylglucosamine → UDP + N-Acetyl-D-mannosamine  (cytosol)
   Genes: 1624__SBML_DOTfSBML_DOT__peg_._1037

15. UDP-N-acetyl-D-glucosamine 4-epimerase (rxn00295_c), EC 5.1.3.2, 5.1.3.7
   UDP-N-acetylglucosamine ⇌ UDP-N-acetyl-D-galactosamine  (cytosol)
   Genes: 1624__SBML_DOTfSBML_DOT__peg_._1074 or 1624__SBML_DOTfSBML_DOT__peg_._1722 or 1624__SBML_DOTfSBML_DOT__peg_._927

16. UDP-N-acetyl-D-glucosamine 2-epimerase (rxn00297_c), EC 5.1.3.14
   UDP-N-acetylglucosamine ⇌ UDP-N-acetyl-D-mannosamine  (cytosol)
   Genes: 1624__SBML_DOTfSBML_DOT__peg_._1037

17. ATP:D-galacturonate 1-phosphotransferase (rxn01455_c), EC 2.7.1.44
   ATP + D-Galacturonate ⇌ ADP + H+ + D-Galacturonate 1-phosphate  (cytosol)
   Genes: 1624__SBML_DOTfSBML_DOT__peg_._28

Genes: 1624__SBML_DOTfSBML_DOT__peg_._1483, 1624__SBML_DOTfSBML_DOT__peg_._2251, 1624__SBML_DOTfSBML_DOT__peg_._1037, 1624__SBML_DOTfSBML_DOT__peg_._1074, 1624__SBML_DOTfSBML_DOT__peg_._1722, 1624__SBML_DOTfSBML_DOT__peg_._927, 1624__SBML_DOTfSBML_DOT__peg_._226, 1624__SBML_DOTfSBML_DOT__peg_._1061, 1624__SBML_DOTfSBML_DOT__peg_._1062, 1624__SBML_DOTfSBML_DOT__peg_._1482, 1624__SBML_DOTfSBML_DOT__peg_._227, 1624__SBML_DOTfSBML_DOT__peg_._1484, 1624__SBML_DOTfSBML_DOT__peg_._260, 1624__SBML_DOTfSBML_DOT__peg_._1759, 1624__SBML_DOTfSBML_DOT__peg_._2068, 1624__SBML_DOTfSBML_DOT__peg_._134, 1624__SBML_DOTfSBML_DOT__peg_._28, 1624__SBML_DOTfSBML_DOT__peg_._264, 1624__SBML_DOTfSBML_DOT__peg_._871, 1624__SBML_DOTfSBML_DOT__peg_._1055, 1624__SBML_DOTfSBML_DOT__peg_._1816